EMBL GEMs Prevotella intermedia ATCC 25611 DSM 20706: Nitrogen metabolism
Organism: Prevotella intermedia ATCC 25611 DSM 20706
4 reactions and 3 genes.
The model file names no subsystems; reactions are grouped by the subsystem or pathway that their identifiers have in BiGG, VMH, KEGG or MetaCyc, so a group may be only a fragment of its pathway.

reaction | equation | compartment | EC | gene rule | PMID
Agmatine deaminase | Agmatine + H2O → H+ + Ammonium + N-Carbamoylputrescine | cytosol | 3.5.3.12 | WP_036860830.1 | -
N-carbamoylputrescine amidohydrolase | 2 H+ + 2 H2O + N-Carbamoylputrescine → Bicarbonate + Ammonium + Putrescine | cytosol | - | BWX39_RS05415 [WP_028906165_1] | -
GLYCL 2 | CO2 + 5,10-Methylenetetrahydrofolate + NADH + Ammonium → Glycine + NAD+ + 5,6,7,8-Tetrahydrofolate | cytosol | 2.1.2.10 | gcvT [WP_028906104_1] | -
Nitrite Reductase (Menaquinole-8, periplasm) | 3 Menaquinol 8 [cytosol] + 2 H+ [periplasm] + Nitrite [periplasm] → 3 Menaquinone 8 [cytosol] + 2 H2O [periplasm] + Ammonium [periplasm] | several | - | - | -

Genes: WP_036860830.1, BWX39_RS05415, gcvT